bin_041 (David-Lee86/min-com-choc): phosphopantothenate biosynthesis I
Organism: an organism or community that the file does not name
4 reactions and 6 genes.

1. 5,10-Methylenetetrahydrofolate:3-methyl-2-oxobutanoate (3-CH3-2-OXOBUTANOATE-OH-CH3-XFER-RXN)
   a 5,10-methylenetetrahydrofolate + 3-methyl-2-oxobutanoate + H2O -> 2-dehydropantoate + a tetrahydrofolate  (cytosol)
   Genes: bin_041_contig864_4097_4654_-

2. (R)-Pantoate:NADP+ 2-oxidoreductase (2-DEHYDROPANTOATE-REDUCT-RXN)
   2-dehydropantoate + NADPH + H+ -> (R)-pantoate + NADP+  (cytosol)

3. pantoate-beta-alanine ligase (PANTOATE-BETA-ALANINE-LIG-RXN)
   β-alanine + (R)-pantoate + ATP -> H+ + (R)-pantothenate + diphosphate + AMP  (cytosol)
   Genes: (bin_041_contig516_5698_6318_-) or (bin_041_contig206_2_193_+)

4. ATP:pantothenate 4'-phosphotransferase (PANTOTHENATE-KIN-RXN)
   (R)-pantothenate + ATP -> H+ + (R)-4'-phosphopantothenate + ADP  (cytosol)
   Genes: (bin_041_contig1215_4956_6881_+) or (bin_041_contig749_628_1575_+) or (bin_041_contig221_537_1148_+)